L-arginine degradation I (arginase pathway) in Enterobacter hormaechei
Subsystem of Enterobacter-Hormaechei (paromita98/RECONSTRUCTION-OF-GENOME-SCALE-METABOLIC-MODEL), a genome-scale metabolic model of Enterobacter hormaechei. It holds 9 reactions and 10 genes.

1. L-Arginine amidinohydrolase, EC 3.5.3.1
   H2O + L-Arginine → Urea + Ornithine  (cytosol)
   KEGG R00551; MetaNetX MNXR95945

2. L-Ornithine:2-oxo-acid aminotransferase, EC 2.6.1.13
   2-Oxoglutarate + Ornithine ⇌ L-Glutamate + L-Glutamate5-semialdehyde  (cytosol)
   Genes: NZ_CP035385_1_4141142_4142464 or NZ_CP035385_1_4484702_4483521
   KEGG R00667; MetaNetX MNXR102220

3. L-Glutamate 5-semialdehyde:NAD+ oxidoreductase, EC 1.2.1.88, 1.5.1.12
   H2O + NAD + L-Glutamate5-semialdehyde → 2 H+ + NADH + L-Glutamate  (cytosol)
   Genes: NZ_CP035385_1_1187028_1185559 or NZ_CP035385_1_1645207_1641275 or NZ_CP035385_1_2208877_2210373 or NZ_CP035385_1_2261572_2263008 or NZ_CP035385_1_3870238_3868739 or NZ_CP035385_1_4301117_4299681 or NZ_CP035385_1_4646031_4644496 or NZ_CP035385_1_590635_589244
   KEGG R00245; MetaNetX MNXR103352

4. L-ornithine:2-oxoglutarate aminotransferase, EC 2.6.1.13
   2-Oxoglutarate + Ornithine → H2O + H+ + L-Glutamate + 3,4-Dihydro-2H-Pyrrole-2-carboxylate  (cytosol)
   Genes: NZ_CP035385_1_4141142_4142464 or NZ_CP035385_1_4484702_4483521
   KEGG R00668; MetaNetX MNXR106635

5. (S)-1-pyrroline-5-carboxylate:NAD+ oxidoreductase, EC 1.2.1.88, 1.5.1.12
   2 H2O + NAD + 1-Pyrroline-5-carboxylate → H+ + NADH + L-Glutamate  (cytosol)
   Genes: NZ_CP035385_1_1187028_1185559 or NZ_CP035385_1_1645207_1641275 or NZ_CP035385_1_2208877_2210373 or NZ_CP035385_1_2261572_2263008 or NZ_CP035385_1_3870238_3868739 or NZ_CP035385_1_4301117_4299681 or NZ_CP035385_1_4646031_4644496 or NZ_CP035385_1_590635_589244
   KEGG R00707; MetaNetX MNXR102301

6. (S)-1-pyrroline-5-carboxylate:NADP+ oxidoreductase, EC 1.2.1.88, 1.5.1.12
   2 H2O + NADP + 1-Pyrroline-5-carboxylate → H+ + L-Glutamate + NADPH  (cytosol)
   Genes: NZ_CP035385_1_1187028_1185559 or NZ_CP035385_1_1645207_1641275 or NZ_CP035385_1_2208877_2210373 or NZ_CP035385_1_2261572_2263008 or NZ_CP035385_1_3870238_3868739 or NZ_CP035385_1_4301117_4299681 or NZ_CP035385_1_4646031_4644496 or NZ_CP035385_1_590635_589244
   KEGG R00708; MetaNetX MNXR106651

7. L-1-Pyrroline-3-hydroxy-5-carboxylate:NAD+ oxidoreductase, EC 1.2.1.88, 1.5.1.12
   2 H2O + NAD + 3-Hydroxy-L-1-pyrroline-5-carboxylate ⇌ H+ + NADH + 4-Hydroxy-L-glutamate  (cytosol)
   Genes: NZ_CP035385_1_1187028_1185559 or NZ_CP035385_1_1645207_1641275 or NZ_CP035385_1_2208877_2210373 or NZ_CP035385_1_2261572_2263008 or NZ_CP035385_1_3870238_3868739 or NZ_CP035385_1_4301117_4299681 or NZ_CP035385_1_4646031_4644496 or NZ_CP035385_1_590635_589244

8. L-1-Pyrroline-3-hydroxy-5-carboxylate:NADP+ oxidoreductase, EC 1.2.1.88, 1.5.1.12
   2 H2O + NADP + 3-Hydroxy-L-1-pyrroline-5-carboxylate ⇌ H+ + NADPH + 4-Hydroxy-L-glutamate  (cytosol)
   Genes: NZ_CP035385_1_1187028_1185559 or NZ_CP035385_1_1645207_1641275 or NZ_CP035385_1_2208877_2210373 or NZ_CP035385_1_2261572_2263008 or NZ_CP035385_1_3870238_3868739 or NZ_CP035385_1_4301117_4299681 or NZ_CP035385_1_4646031_4644496 or NZ_CP035385_1_590635_589244

9. L-erythro-4-Hydroxyglutamate:NAD+ oxidoreductase, EC 1.5.5.2
   2 H+ + NADH + 4-Hydroxy-L-glutamate ⇌ H2O + NAD + L-4-Hydroxyglutamatesemialdehyde  (cytosol)
   Genes: NZ_CP035385_1_1187028_1185559 or NZ_CP035385_1_1645207_1641275 or NZ_CP035385_1_2208877_2210373 or NZ_CP035385_1_2261572_2263008 or NZ_CP035385_1_3870238_3868739 or NZ_CP035385_1_4301117_4299681 or NZ_CP035385_1_4646031_4644496 or NZ_CP035385_1_590635_589244